Cardiolipin Biosynthesis CL(10:0(3-OH)/18:1(9Z)/10:0(3-OH)/18:1(9Z)) (SMP0668989)

Organism: Escherichia coli (strain K12)
Category: Metabolite Pathway / Metabolic
Propagated by homology from SMP0631271

Summary
Phospholipids are membrane components in E. coli. The major phospholipids of E. coli are phosphatidylethanolamine, phosphatidylglycerol, and cardiolipin. All phospholipids contain sn-glycerol-3-phosphate esterified with fatty acids at the sn-1 and sn-2 positions. The reaction starts from a glycerone phosphate (dihydroxyacetone phosphate) produced in glycolysis. The glycerone phosphate is transformed into an sn-glycerol 3-phosphate (glycerol 3 phosphate) by NADPH-driven glycerol-3-phosphate dehydrogenase. sn-Glycerol 3-phosphate is transformed to a 1-acyl-sn-glycerol 3-phosphate (lysophosphatidic acid). This can be achieved by an sn-glycerol-3-phosphate acyltransferase that interacts either with a long-chain acyl-CoA or with an acyl-[acp]. The 1-acyl-sn-glycerol 3-phosphate is transformed into a 1,2-diacyl-sn-glycerol 3-phosphate (phosphatidic acid) through a 1-acylglycerol-3-phosphate O-acyltransferase. This compound is then converted into a CPD-diacylglycerol through a CTP phosphatidate cytididyltransferase. CPD-diacylglycerol can be transformed either into an L-1-phosphatidylserine or an L-1-phosphatidylglycerol-phosphate through a phosphatidylserine synthase or a phosphatidylglycerophosphate synthase, respectively. The L-1-phosphatidylserine transforms into L-1-phosphatidylethanolamine through a phosphatidylserine decarboxylase. On the other hand, L-1-phosphatidylglycerol-phosphate gets transformed into an L-1-phosphatidyl-glycerol through a phosphatidylglycerophosphatase. These 2 products combine to produce a cardiolipin and an ethanolamine. The L-1 phosphatidyl-glycerol can also interact with cardiolipin synthase resulting in a glycerol and a cardiolipin.

References
PMID 8905232, PMID 9278503, PMID 16738553, PMID 2846510